A KEGG organism pathway
Organism: Shewanella sp. Pdp11 (Prokaryotes > Bacteria > other Gammaproteobacteria > Shewanella)
Projected from a reference pathway through KEGG orthologs, so not all of it need apply to this organism.
Only part of this genome's gene assignments is listed here.

Genes:
  AYJ58_01640: 50S ribosomal protein L14 [K02874]
  rplT (AYJ58_13295): large subunit ribosomal protein L20 [K02887]
  rplU (AYJ58_07760): large subunit ribosomal protein L21 [K02888]
  rplW (AYJ58_01680): large subunit ribosomal protein L23 [K02892]
  rplX (AYJ58_01635): large subunit ribosomal protein L24 [K02895]
  rpmA (AYJ58_07765): large subunit ribosomal protein L27 [K02899]
  rpmB (AYJ58_00795): large subunit ribosomal protein L28 [K02902]
  rpmD (AYJ58_01600): large subunit ribosomal protein L30 [K02907]
  rpmE (AYJ58_05245): large subunit ribosomal protein L31 [K02909]
  rpmG (AYJ58_00790): large subunit ribosomal protein L33 [K02913]
  rpmH (AYJ58_02775): large subunit ribosomal protein L34 [K02914]
  rplL (AYJ58_01730): large subunit ribosomal protein L7/L12 [K02935]
  rplI (AYJ58_06175): large subunit ribosomal protein L9 [K02939]
  rpsA (AYJ58_13675): small subunit ribosomal protein S1 [K02945]
  rpsN (AYJ58_01625): small subunit ribosomal protein S14 [K02954]
  rpsP (AYJ58_09010): small subunit ribosomal protein S16 [K02959]
  rpsR (AYJ58_06170): small subunit ribosomal protein S18 [K02963]
  rpsU (AYJ58_08680): small subunit ribosomal protein S21 [K02970]

The pathway described above: Ribosome - Shewanella sp. Pdp11
KEGG pathway shep03010
Class: Genetic Information Processing > Translation
